A KEGG organism pathway
Organism: Brucella anthropi ATCC 49188 (Prokaryotes > Bacteria > Alphaproteobacteria > Brucella)
Genes are placed on KEGG's reference pathway by orthology. The organism may not use every step.

[Reaction sequence 1 (genes listed for only part of it)]
(1) Hydroxyproline <=> cis-4-Hydroxy-D-proline (R03296, EC 5.1.1.8). Catalysed by 4-hydroxyproline epimerase: Oant_1111.
(2) cis-4-Hydroxy-D-proline => 1-Pyrroline-4-hydroxy-2-carboxylate. Reaction R11428. No gene is listed for this step.
(3) 1-Pyrroline-4-hydroxy-2-carboxylate => 2,5-Dioxopentanoate. 1-Pyrroline-4-hydroxy-2-carboxylate + H2O <=> 2,5-Dioxopentanoate + Ammonia (R02280, EC 3.5.4.22). Catalysed by 1-pyrroline-4-hydroxy-2-carboxylate deaminase: Oant_2898.
(4) 2,5-Dioxopentanoate => 2-Oxoglutarate. Reaction R00264. No gene is listed for this step.

[Further reactions]
D-Ornithine <=> 5-Amino-2-oxopentanoic acid. D-Ornithine + 2-Oxo acid <=> 5-Amino-2-oxopentanoic acid + D-Amino acid (R02459, EC 2.6.1.21). Catalysed by D-alanine transaminase: Oant_1427, Oant_3562, Oant_4609.
D-Arginine <=> 5-Guanidino-2-oxopentanoate. D-Arginine + 2-Oxo acid <=> 5-Guanidino-2-oxopentanoate + D-Amino acid (R02924, EC 2.6.1.21). Catalysed by D-alanine transaminase: Oant_1427, Oant_3562, Oant_4609.
L-Arginine <=> D-Arginine (R00567, EC 5.1.1.10). Catalysed by amino-acid racemase: Oant_0550.
L-Alanine <=> D-Alanine (R00401, EC 5.1.1.1). Catalysed by alanine racemase: Oant_1445.
D-Alanine <=> Pyruvate. D-Alanine + 2-Oxoglutarate <=> Pyruvate + D-Glutamate (R01148, EC 2.6.1.21). Catalysed by D-alanine transaminase: Oant_1427, Oant_3562, Oant_4609.
D-Alanine => D-Alanyl-D-alanine. ATP + 2 D-Alanine <=> ADP + Orthophosphate + D-Alanyl-D-alanine (R01150, EC 6.3.2.4). Catalysed by D-alanine-D-alanine ligase: Oant_1747.
D-Alanine <=> Pyruvate. D-Amino acid + Pyruvate <=> 2-Oxo acid + D-Alanine (R01344, EC 2.6.1.21). Catalysed by D-alanine transaminase: Oant_1427, Oant_3562, Oant_4609.
L-Glutamine <=> D-Glutamine (R00579, EC 5.1.1.10). Catalysed by amino-acid racemase: Oant_0550.
D-Glutamine => D-Glutamate. D-Glutamine + H2O <=> D-Glutamate + Ammonia (R01579, EC 3.5.1.2). Catalysed by phosphoribosylformylglycinamidine synthase subunit PurQ / glutaminase: Oant_2384.
D-Glutamate => UDP-N-acetylmuramoyl-L-alanyl-D-glutamate. ATP + UDP-N-acetylmuramoyl-L-alanine + D-Glutamate <=> ADP + Orthophosphate + UDP-N-acetylmuramoyl-L-alanyl-D-glutamate (R02783, EC 6.3.2.9). Catalysed by UDP-N-acetylmuramoylalanine--D-glutamate ligase: Oant_1742.
N-Acetyl-D-glutamate <=> N-Acetyl-L-glutamate (R13097, EC 5.1.1.25). Catalysed by L-Ala-D/L-Glu epimerase / N-acetyl-D-glutamate racemase: Oant_2106.
L-Glutamate <=> D-Glutamate (R00260, EC 5.1.1.3). Catalysed by glutamate racemase: Oant_0823, Oant_1996.
L-Serine <=> D-Serine (R00589, EC 5.1.1.10). Catalysed by amino-acid racemase: Oant_0550.
L-Ornithine <=> D-Ornithine (R00672, EC 5.1.1.10). Catalysed by amino-acid racemase: Oant_0550.
D-Phenylalanine => Phenylpyruvate. D-Phenylalanine + H2O + Quinone <=> Phenylpyruvate + Ammonia + Hydroquinone (R01374, EC 1.4.5.1). Catalysed by D-amino-acid dehydrogenase: Oant_1444, Oant_4074.
D-Phenylalanine <=> Phenylpyruvate. D-Phenylalanine + 2-Oxoglutarate <=> Phenylpyruvate + D-Glutamate (R01582, EC 2.6.1.21). Catalysed by D-alanine transaminase: Oant_1427, Oant_3562, Oant_4609.
L-Cysteine <=> D-Cysteine (R00903, EC 5.1.1.10). Catalysed by amino-acid racemase: Oant_0550.
LL-2,6-Diaminoheptanedioate <=> meso-2,6-Diaminoheptanedioate (R02735, EC 5.1.1.7). Catalysed by diaminopimelate epimerase: Oant_0927.
meso-2,6-Diaminoheptanedioate => L-Lysine. meso-2,6-Diaminoheptanedioate <=> L-Lysine + CO2 (R00451, EC 4.1.1.20). Catalysed by diaminopimelate decarboxylase: Oant_0997.
L-Lysine <=> D-Lysine (R00460, EC 5.1.1.10). Catalysed by amino-acid racemase: Oant_0550.
D-Lysine => 6-Amino-2-oxohexanoate. D-Lysine + 2-Oxo acid <=> 6-Amino-2-oxohexanoate + D-Amino acid (R02851, EC 2.6.1.21). Catalysed by D-alanine transaminase: Oant_1427, Oant_3562, Oant_4609.

This pathway is D-Amino acid metabolism - Brucella anthropi ATCC 49188.
KEGG pathway oan00470
Class: Metabolism > Metabolism of other amino acids
